Fructose and mannose metabolism in Latilactobacillus curvatus
Subsystem of Lactobacillus curvatus strain MRS6 (Tjmoutinho/Lactobacillus), a genome-scale metabolic model of Latilactobacillus curvatus. It holds 7 reactions and 9 genes.
The model file names no subsystems; reactions are grouped by the subsystem or pathway that their identifiers have in BiGG, VMH, KEGG or MetaCyc, so a group may be only a fragment of its pathway.

1. ATP:6-deoxy-L-galactose 1-phosphotransferase (rxn02262_c), EC 2.7.1.52
   ATP + L-Fucose <-> ADP + H+ + L-Fucose 1-phosphate  (cytosol)
   Genes: 28038__SBML_DOT1SBML_DOT__peg_._1240

2. ATP:D-fructose 1-phosphotransferase (rxn00627_c), EC 2.7.1.3
   ATP + D-Fructose <-> ADP + H+ + D-fructose-1-phosphate  (cytosol)
   Genes: 28038__SBML_DOT1SBML_DOT__peg_._1992

3. ATP:D-fructose-1-phosphate 6-phosphotransferase (rxn01492_c), EC 2.7.1.56
   ATP + D-fructose-1-phosphate <-> ADP + H+ + D-fructose-1,6-bisphosphate  (cytosol)
   Genes: (28038__SBML_DOT1SBML_DOT__peg_._1240 and 28038__SBML_DOT1SBML_DOT__peg_._1948) or 28038__SBML_DOT1SBML_DOT__peg_._1328

4. D-Fructose 1-phosphate D-glyceraldehyde-3-phosphate-lyase (rxn01870_c), EC 4.1.2.13
   D-fructose-1-phosphate <-> Glycerone-phosphate + D-Glyceraldehyde  (cytosol)
   Genes: 28038__SBML_DOT1SBML_DOT__peg_._496

5. L-Rhamnulose-1-phosphate lactaldehyde-lyase (rxn01621_c), EC 4.1.2.19
   L-Rhamnulose 1-phosphate <-> Glycerone-phosphate + L-Lactaldehyde  (cytosol)
   Genes: 28038__SBML_DOT1SBML_DOT__peg_._1737 or 28038__SBML_DOT1SBML_DOT__peg_._1738

6. ATP:D-glyceraldehyde 3-phosphotransferase (rxn00780_c), EC 2.7.1.28
   ATP + D-Glyceraldehyde <-> ADP + H+ + Glyceraldehyde3-phosphate  (cytosol)
   Genes: 28038__SBML_DOT1SBML_DOT__peg_._1383

7. D-Mannose 6-phosphate 1,6-phosphomutase (rxn01329_c), EC 5.4.2.8
   D-mannose-6-phosphate <-> D-Mannose1-phosphate  (cytosol)
   Genes: 28038__SBML_DOT1SBML_DOT__peg_._1539

Genes: 28038__SBML_DOT1SBML_DOT__peg_._1383, 28038__SBML_DOT1SBML_DOT__peg_._1240, 28038__SBML_DOT1SBML_DOT__peg_._1948, 28038__SBML_DOT1SBML_DOT__peg_._1328, 28038__SBML_DOT1SBML_DOT__peg_._1992, 28038__SBML_DOT1SBML_DOT__peg_._496, 28038__SBML_DOT1SBML_DOT__peg_._1737, 28038__SBML_DOT1SBML_DOT__peg_._1738, 28038__SBML_DOT1SBML_DOT__peg_._1539